One subsystem of Brevundimonas-naejangsanensis (paromita98/RECONSTRUCTION-OF-GENOME-SCALE-METABOLIC-MODEL), a genome-scale metabolic model of Brevundimonas naejangsanensis: 3 reactions and 1 gene.

1. NADPH:oxidized-thioredoxin oxidoreductase, EC 1.8.1.9, 1.6.4.5
   H+ + NADPH + trdox => NADP + trdrd  (cytosol)
   Genes: NZ_CP032707_1_1574603_1573668

2. L-cysteine,glutathione:NADP+ oxidoreductase (disulfide-forming), EC 1.8.1.9, 1.6.4.5
   NADPH + S-Glutathionyl-L-cysteine => GSH + NADP + L-Cysteine  (cytosol)
   Genes: NZ_CP032707_1_1574603_1573668

3. methaneselenol:NADP+ oxidoreductase, EC 1.8.1.9, 1.6.4.5
   2 H+ + 2 NADPH + Methylselenic acid => 2 H2O + 2 NADP + Methaneselenol  (cytosol)
   Genes: NZ_CP032707_1_1574603_1573668

Subsystem: thioredoxin pathway